Path2Models BMID000000141694: genome-scale metabolic model of Methanoplanus petrolearius (strain DSM 11571 / OCM 486 / SEBR 4847)
Generated automatically from KEGG and MetaCyc with the SuBliMinaL Toolbox for the Path2Models project (PMID 24180668). The file also holds 987 placeholder transport steps without genes, one for each metabolite, which are not listed.

The model has 915 reactions, 1914 metabolites and 991 genes. Metabolites by compartment: intracellular 941, extracellular 940, biomass 33.
The model assigns no subsystems; reactions are grouped by the KEGG pathway of their KEGG reaction, so a group may be only a fragment of its pathway. Arrows are two-way because the pipeline did not curate directions.

Subsystems (reactions, genes):
- Reactions with no subsystem: 298, 284
- Purine metabolism: 67, 100
- Pyrimidine metabolism: 50, 66
- Methane metabolism: 41, 145
- Porphyrin and chlorophyll metabolism: 41, 61
- Arginine and proline metabolism: 39, 59
- Pyruvate metabolism: 32, 54
- Phenylalanine, tyrosine and tryptophan biosynthesis: 31, 39
- Glycolysis / Gluconeogenesis: 30, 59
- Aminoacyl-tRNA biosynthesis: 27, 47
- Valine, leucine and isoleucine biosynthesis: 24, 23
- Alanine, aspartate and glutamate metabolism: 23, 40
- Citrate cycle (TCA cycle): 22, 38
- Carbon fixation in photosynthetic organisms: 20, 33
- Cysteine and methionine metabolism: 20, 24
- Carbon fixation pathways in prokaryotes: 19, 52
- Lysine biosynthesis: 19, 26
- Glycine, serine and threonine metabolism: 18, 27
- Amino sugar and nucleotide sugar metabolism: 17, 21
- One carbon pool by folate: 17, 13
- Glyoxylate and dicarboxylate metabolism: 16, 23
- Pentose phosphate pathway: 15, 26
- Pantothenate and CoA biosynthesis: 14, 20
- Nicotinate and nicotinamide metabolism: 14, 18
- Fructose and mannose metabolism: 13, 19
- Valine, leucine and isoleucine degradation: 13, 23
- Riboflavin metabolism: 13, 28
- Butanoate metabolism: 12, 29
- Terpenoid backbone biosynthesis: 12, 15
- Nitrogen metabolism: 12, 32
- Histidine metabolism: 10, 18
- Thiamine metabolism: 9, 13
- Glycerophospholipid metabolism: 8, 6
- Folate biosynthesis: 8, 8
- Lysine degradation: 7, 9
- Ubiquinone and other terpenoid-quinone biosynthesis: 7, 9
- Tyrosine metabolism: 7, 5
- C5-Branched dibasic acid metabolism: 7, 15
- Phenylalanine metabolism: 7, 11
- Propanoate metabolism: 6, 14
- Inositol phosphate metabolism: 5, 5
- Starch and sucrose metabolism: 5, 9
- Tryptophan metabolism: 5, 3
- Fatty acid degradation: 4, 4
- Isoquinoline alkaloid biosynthesis: 4, 4
- Tropane, piperidine and pyridine alkaloid biosynthesis: 4, 5
- Selenocompound metabolism: 4, 5
- Benzoate degradation: 3, 6
- Taurine and hypotaurine metabolism: 3, 5
- D-Glutamine and D-glutamate metabolism: 3, 13
- Cyanoamino acid metabolism: 3, 7
- Glucosinolate biosynthesis: 3, 2
- Streptomycin biosynthesis: 3, 3
- Vitamin B6 metabolism: 3, 6
- Biotin metabolism: 3, 2
- Galactose metabolism: 2, 3
- Fatty acid elongation: 2, 2
- Synthesis and degradation of ketone bodies: 2, 2
- Novobiocin biosynthesis: 2, 5
- Sulfur metabolism: 2, 6
- Primary bile acid biosynthesis: 2, 3
- N-Glycan biosynthesis: 2, 3
- Lipopolysaccharide biosynthesis: 2, 3
- Pentose and glucuronate interconversions: 1, 2
- Ascorbate and aldarate metabolism: 1, 2
- Fatty acid biosynthesis: 1, 1
- Betalain biosynthesis: 1, 1
- Benzoxazinoid biosynthesis: 1, 3
- Nitrotoluene degradation: 1, 9
- D-Alanine metabolism: 1, 1
- Peptidoglycan biosynthesis: 1, 1
- Biosynthesis of unsaturated fatty acids: 1, 1
- Various types of N-glycan biosynthesis: 1, 1
- beta-Alanine metabolism: 1, 1
- Biosynthesis of ansamycins: 1, 4
- Chloroalkane and chloroalkene degradation: 1, 4
- Aminobenzoate degradation: 1, 1
- Butirosin and neomycin biosynthesis: 1, 13
- Dioxin degradation: 1, 2
- Xylene degradation: 1, 2

Biomass reaction BIOMASS_REACTION: glycine + L-tyrosine zwitterion + L-aspartate(1-) + L-lysinium(1+) + L-threonine zwitterion + L-isoleucine zwitterion + L-leucine zwitterion + L-valine zwitterion + L-argininium(1+) + L-asparagine zwitterion + glutamate(1-) + L-glutamine zwitterion + L-proline + L-histidine zwitterion + L-alanine zwitterion + L-serine + L-cysteine zwitterion + L-methionine zwitterion + L-phenylalanine + L-tryptophan zwitterion + AMP + GMP(3-) + CMP + UMP(2-) + dAMP + dGMP(2-) + dCMP(2-) + dTMP + glycogen + ATP => ADP + phosphate + biomass